Tyrosine metabolism in Leptospira interrogans serovar Hardjo-prajitno
Subsystem of 38347.3 (emmamglass/PATHGENN), a genome-scale metabolic model of Leptospira interrogans serovar Hardjo-prajitno. It holds 11 reactions and 13 genes.
The model file names no subsystems; reactions are grouped by the subsystem or pathway that their identifiers have in BiGG, VMH, KEGG or MetaCyc, so a group may be only a fragment of its pathway.
Gene identifiers with a prefix, such as grs:C7S20_17155, appear to be sequence matches in KEGG and can belong to other species.

reaction | equation | compartment | EC | gene rule | PMID
rxn21212_c: Adrenaline Oxidase | L-Adrenaline + H2O + O2 => H2O2 + Methanamine + 3,4-Dihydroxymandelaldehyde | cytosol | 1.4.3.4 | grs:C7S20_17155 or cthe:Chro_2389 | -
rxn38318_c: 3,4-Dihydroxyphenylglycolaldehyde Reductase | 3,4-Dihydroxymandelaldehyde + NADH + H+ <=> 3,4-Dihydroxyphenylethyleneglycol + NAD | cytosol | 1.1.1.1 | lil:LA_2361 or bxe:Bxe_C1266 or lil:LA_3354 or amo:Anamo_1314 or lic:LIC_11357 or tpe:Tpen_1516 or lil:LA_0325 or lic:LIC_11586 | -
rxn21214_c: Normetanephrine Oxidase | L-Normetanephrine + H2O + O2 => 3-Methoxy-4-hydroxyphenylglycolaldehyde + NH3 + H2O2 | cytosol | 1.4.3.4 | grs:C7S20_17155 or cthe:Chro_2389 | -
rxn27000_c: 4-(2-Aminoethyl)-1,2-benzenediol:oxygen | Dopamine + H2O + O2 => Protocatechuatealdehyde + NH3 + H2O2 | cytosol | 1.4.3.21, 1.4.3.4, 1.4.3.6 | grs:C7S20_17155 or cthe:Chro_2389 | -
rxn01715_c: Tyramine:oxygen oxidoreductase(deaminating)(flavin-containing) | Tyramine + H2O + O2 => 4-Hydroxyphenylacetaldehyde + NH3 + H2O2 | cytosol | 1.4.3.21, 1.4.3.4, 1.4.3.6 | grs:C7S20_17155 or cthe:Chro_2389 | -
rxn21216_c: Metanephrine Oxidase | L-Metanephrine + H2O + O2 => H2O2 + Methanamine + 3-Methoxy-4-hydroxyphenylglycolaldehyde | cytosol | 1.4.3.4 | grs:C7S20_17155 or cthe:Chro_2389 | -
rxn03342_c: 3-Methoxytyramine:Oxygen Oxidoreductase (Deaminating) (Copper-Containing) | 3-Methoxytyramine + H2O + O2 => 3-Methoxy-4-hydroxyphenylacetaldehyde + NH3 + H2O2 | cytosol | 1.4.3.4 | grs:C7S20_17155 or cthe:Chro_2389 | -
rxn21211_c: Noradrenaline Oxidase | Arterenol + H2O + O2 => NH3 + H2O2 + 3,4-Dihydroxymandelaldehyde | cytosol | 1.4.3.4 | grs:C7S20_17155 or cthe:Chro_2389 | -
rxn00801_c: 3-Fumarylpyruvate Fumarylhydrolase | 3-Fumarylpyruvate + H2O => Pyruvate + H+ + Fumarate | cytosol | 3.7.1.-, 3.7.1.20, 3.7.1.5 | bha:BH2000 | -
rxn01203_c: rxn01203 | Pyruvate + 4-Oxobutanoate <=> 2,4-Dihydroxyhept-2-enedioate | cytosol | 4.1.2.- | mvz:myaer102_12110 | -
rxn01494_c: 3,4-Dihydroxy-L-Phenylalanine:Oxygen 4,5-Oxidoreductase (Recyclizing) | L-Dopa + O2 => 4-(L-Alanin-3-yl)-2-hydroxy-cis,cis-muconate 6-semialdehyde + H+ | cytosol | 1.13.11.-, 1.13.11.29 | lil:LA_3581 | -